Organism: Bos taurus
Category: Metabolic
Propagated by homology from PW039415

Description:
A triglyceride (TG, triacylglycerol, TAG, or triacylglyceride) is an ester derived from glycerol and three fatty acids. Triglycerides are the main constituents of body fat in humans and other animals, as well as vegetable fat. They are also present in the blood to enable the bidirectional transference of adipose fat and blood glucose from the liver, and are a major component of human skin oils. (Wikipedia) De novo biosynthesis of triglycerides is also known as the phosphatidic acid pathway, and it is mainly associated with the liver and adipose tissue. All membrane-localized enzymes are coloured dark green in the image. First, dihydroxyacetone phosphate (or glycerone phosphate) from glycolysis is used by the cytosolic enzyme glycerol-3-phosphate dehydrogenase [NAD(+)] to synthesize sn-glycerol 3-phosphate. Second, the mitochondrial outer membrane enzyme glycerol-3-phosphate acyltransferase esterifies an acyl-group to the sn-1 position of sn-glycerol 3-phosphate to form 1-acyl-sn-glycerol 3-phosphate (lysophosphatidic acid or LPA). The next three steps are localized to the endoplasmic reticulum membrane. The enzyme 1-acyl-sn-glycerol-3-phosphate acyltransferase converts LPA into phosphatidic acid (1,2-diacyl-sn-glycerol 3-phosphate) by esterifying an acyl-group to the sn-2 position of the glycerol backbone. Next, magnesium-dependent phosphatidate phosphatase catalyzes the conversion of phosphatidic acid into diacylglycerol. Last, the enzyme diacylglycerol O-acyltransferase synthesizes triacylglycerol from diacylglycerol and a fatty acyl-CoA.

Reactions among these elements:
1. Dihydroxyacetone phosphate + NADH => Glycerol 3-phosphate + NAD; catalyst: Glycerol-3-phosphate dehydrogenase [NAD(+)], cytoplasmic (GPD1)
2. Anteisoheneicosanoyl-CoA + Glycerol 3-phosphate => Coenzyme A + LysoPA(a-21:0/0:0); catalyst: Glycerol-3-phosphate acyltransferase (GNPAT)
3. LysoPA(a-21:0/0:0) + Isohexadecanoyl-CoA => Coenzyme A + PA(a-21:0/i-16:0); catalyst: 1-Acyl-sn-glycerol-3-phosphate acyltransferase (AGPAT1)
4. PA(a-21:0/i-16:0) + Water => DG(a-21:0/i-16:0/0:0) + Phosphate; catalyst: Phosphatidate phosphatase
5. DG(a-21:0/i-16:0/0:0) + Nonadecanoyl-CoA => TG(a-21:0/i-16:0/19:0) + Coenzyme A; catalyst: Diacylglycerol O-acyltransferase

Proteins:
Glycerol-3-phosphate dehydrogenase [NAD(+)], cytoplasmic (GPD1, Q5EA88)

Metabolites:
Anteisoheneicosanoyl-CoA; Coenzyme A; DG(a-21:0/i-16:0/0:0); Dihydroxyacetone phosphate; Glycerol 3-phosphate; Hydrogen Ion; Isohexadecanoyl-CoA; LysoPA(a-21:0/0:0); NAD; NADH; Nonadecanoyl-CoA; PA(a-21:0/i-16:0); Phosphate; TG(a-21:0/i-16:0/19:0); Water

Pathway: De Novo Triacylglycerol Biosynthesis TG(a-21:0/i-16:0/19:0) (PW164497)